Organism: Saccharomyces cerevisiae
Category: Metabolic

## Description
The biosynthesis of cardiolipin (CL) begins in the endoplasmic reticulum. Glycerone phosphate interacts with an NADPH resulting in the release of NADP and glycerol 3-phosphate. Glycerol 3-phosphate reacts with glycerol-3-phosphate O-acyltransferase resulting in the release of 1-acyl-sn-glycerol 3-phosphate (lysophosphatidic acid or LysoPA). The resulting compound reacts with an acyl-CoA via lysophosphatidate acyltransferase, resulting in the release of a phosphatidic acid (PA or 1,2-diacyl-sn-glycerol 3-phosphate). Phosphatidic acid is transported to the mitochondrial outer membrane. Once in, it gets transported into the mitochondrial inner membrane. The phosphatidic acid reacts with cytidine triphosphate through a phosphatidate cytidyltransferase resulting in the release of a CDP-diacylglycerol (CDP-DG). The resulting compound reacts with a glycerol 3-phosphate through a CDP-diacylglycerol-glycerol-3-phosphate 3-phosphatidyltransferase resulting in the release of cytidine monophosphate and phosphatidylglycerophosphate (PGP). PGP reacts with phosphatidylglycerophosphatase GEP4 resulting in the release of phosphatidylglycerol (PG). PG reacts with a CDP-DG through a cardiolipin synthase resulting in the release of CL and cytidine monophosphate. Cardiolipin remodelling begins with the removal of an acyl chain to form 1-monolysocardiolipin (1-MLCL) via the lipase Cld1p. This is followed by the enzyme Taz1p transferring an acyl chain from a phospholipid (e.g. phosphatidylcholine) to reform cardiolipin.

## Reactions and transport
1. Hydrogen Ion + Glycerone phosphate + NADPH => NADP + Glycerol 3-phosphate
2. (2E)-Hexadecenoyl-CoA + Glycerol 3-phosphate => Coenzyme A + 1-palmitoylglycerol 3-phosphate; catalysed by Glycerol-3-phosphate O-acyltransferase (GPT2, SCT1)
3. Palmityl-CoA + 1-palmitoylglycerol 3-phosphate => Coenzyme A + PA(12:0/14:1(11Z)); catalysed by oleoyl-CoA: lysophosphatidate acyltransferase (LOA1, ALE1, TGL4, SLC1, TGL5)
4. Transport: PA(12:0/14:1(11Z)) [Endoplasmic Reticulum] => PA(12:0/14:1(11Z)) [Mitochondrial Outer Membrane]; transporter: ERMES COMPLEX (MMM1, MDM12, MDM10, MDM34)
5. Transport: PA(12:0/14:1(11Z)) [Mitochondrial Outer Membrane] => PA(12:0/14:1(11Z)) [Inner Membrane]; transporter: Ups1/Mdm35p heterodimer (UPS1, MDM35)
6. PA(12:0/14:1(11Z)) + Cytidine triphosphate + Hydrogen Ion => CDP-DG(12:0/14:1(11Z)) + Pyrophosphate; catalysed by Phosphatidate cytidylyltransferase (CDS1, TAM41); EC 2.7.7.41
7. CDP-DG(12:0/14:1(11Z)) + Glycerol 3-phosphate => Cytidine monophosphate + PGP(16:0/16:0) + Hydrogen Ion; catalysed by CDP-diacylglycerol--glycerol-3-phosphate 3-phosphatidyltransferase (PGS1); EC 2.7.8.5
8. Water + PGP(16:0/16:0) => PG(16:0/16:0) + Phosphate; catalysed by Phosphatidylglycerophosphatase GEP4, mitochondrial (GEP4); EC 3.1.3.27
9. CDP-DG(16:1(11Z)/22:1(9Z)) + PG(16:0/16:0) => Cytidine monophosphate + Hydrogen Ion + CL(12:0/14:1(11Z)/16:1(11Z)/22:1(9Z)); catalysed by Cardiolipin synthase (CMP-forming) (CRD1); EC 2.7.8.41
10. CL(12:0/14:1(11Z)/16:1(11Z)/22:1(9Z)) => CL(12:0/14:1(11Z)/16:1(11Z)/22:1(9Z)) (the change is not specified)
11. CL(12:0/14:1(11Z)/16:1(11Z)/22:1(9Z)) => 1-MLCL(0:0/16:0/16:0/16:0); catalysed by lipase Cldp1 (CENPK1137D_3078)
12. 1-MLCL(0:0/16:0/16:0/16:0) => 2-MLCL(16:0/16:0/16:0/0:0)
13. 2-MLCL(16:0/16:0/16:0/0:0) => 2-MLCL(16:0/16:0/16:0/0:0) (the change is not specified)
14. 2-MLCL(16:0/16:0/16:0/0:0) => CL(12:0/14:1(11Z)/16:1(11Z)/22:1(9Z)); catalysed by transacylase Taz1p (CENPK1137D_1833)

## Proteins
Glycerol-3-phosphate O-acyltransferase 2 (GPT2, P36148); Glycerol-3-phosphate O-acyltransferase 1 (SCT1, P32784); acyl-CoA:lyso-phospholipid acyltransferase (ALE1, Q08548); Probable 1-acyl-sn-glycerol-3-phosphate acyltransferase (SLC1, P33333); Lipase 4 (TGL4, P36165); Lysophosphatidic acid:oleoyl-CoA acyltransferase 1 (LOA1, Q06508); Lipase 5 (TGL5, Q12043); CDP-diacylglycerol--glycerol-3-phosphate 3-phosphatidyltransferase (PGS1, P25578); Phosphatidate cytidylyltransferase, mitochondrial (TAM41, P53230); Phosphatidylglycerophosphatase GEP4, mitochondrial (GEP4, P38812); Protein UPS1, mitochondrial (UPS1, Q05776); Mitochondrial distribution and morphology protein 34 (MDM34, P53083); Phosphatidate cytidylyltransferase (CDS1, P38221); Mitochondrial distribution and morphology protein 35 (MDM35, O60200); Maintenance of mitochondrial morphology protein 1 (MMM1, P41800); Mitochondrial distribution and morphology protein 10 (MDM10, P18409); Mitochondrial distribution and morphology protein 12 (MDM12, Q92328); Cardiolipin synthase (CMP-forming) (CRD1, Q07560); lipase Cldp1 (CENPK1137D_3078, N1P9W4); transacylase Taz1p (CENPK1137D_1833, N1NWI7)

## Metabolites
(2E)-Hexadecenoyl-CoA; 1-MLCL(0:0/16:0/16:0/16:0); 1-palmitoylglycerol 3-phosphate; 2-MLCL(16:0/16:0/16:0/0:0); CDP-DG(12:0/14:1(11Z)); CDP-DG(16:1(11Z)/22:1(9Z)); CL(12:0/14:1(11Z)/16:1(11Z)/22:1(9Z)); Coenzyme A; Cytidine monophosphate; Cytidine triphosphate; Glycerol 3-phosphate; Glycerone phosphate; Hydrogen Ion; NADP; NADPH; PA(12:0/14:1(11Z)); PG(16:0/16:0); PGP(16:0/16:0); Palmityl-CoA; Phosphate; Pyrophosphate; Water

Pathway: Cardiolipin Biosynthesis CL(12:0/14:1(11Z)/16:1(11Z)/22:1(9Z)) (SMP0005646, PW006444)